Metabolism of other amino acids in Homo sapiens
Subsystem of RPMI_8226 (SysBioChalmers/EnzymeConstrained_humanModels), a genome-scale metabolic model of Homo sapiens. It holds 8 reactions and 6 genes.

1. HMR_7128, EC 2.7.7.4
   ATP + H+ + selenate → adenylylselenate + PPi  (cytosol)
   Genes: PAPSS1

2. HMR_7129, EC 2.7.1.25
   adenylylselenate + ATP → 3-phosphoadenylylselenate + ADP + H+  (cytosol)
   Genes: PAPSS1

3. HMR_7130
   3-phosphoadenylylselenate + NADPH → H+ + NADP+ + PAP + selenite  (cytosol)

4. HMR_7131, EC 1.8.1.9
   4 H+ + 3 NADPH + selenite ⇌ 3 H2O + 3 NADP+ + selenide  (cytosol)
   Genes: TXNRD2 or TXNRD3 or TXNRD1

5. HMR_7133, EC 4.4.1.16
   alanine + H+ + pyridoxal-phosphate + selenide ⇌ pyridoxine-phosphate + selenocysteine  (cytosol)
   Genes: SCLY

6. HMR_7140, EC 2.1.1.9
   H+ + SAH + se-methyl-L-selenocysteine ⇌ SAM + selenocysteine  (cytosol)

7. HMR_7137, EC 4.4.1.1
   H2O + selenomethionine ⇌ 2-oxobutyrate + H+ + methaneselenol + NH3  (cytosol)
   Genes: CTH

8. HMR_7141, EC 4.4.1.16
   H2O + se-methyl-L-selenocysteine → H+ + methaneselenol + NH3 + pyruvate  (cytosol)
   Genes: SCLY